Bordetella_SEED_model (cristalzucsd/Achromobacter_xylosoxidans): Lipopolysaccharide biosynthesis
Organism: Achromobacter
18 reactions and 14 genes.
The model file names no subsystems; reactions are grouped by the subsystem or pathway that their identifiers have in BiGG, VMH, KEGG or MetaCyc, so a group may be only a fragment of its pathway.

1. phosphoenolpyruvate D arabinose 5 phosphate C 1 carboxyvinyltransferase phosphate hydrolysing 2 carboxy 2 oxoethyl forming (R_rxn02331_c0), EC 2.5.1.55, 4.1.2.16
   H2O + Phosphoenolpyruvate + D-Arabinose5-phosphate => Phosphate + 3-Deoxy-D-manno-octulosonate8-phosphate  (cytosol_0)
   Genes: fig or 222.273.peg.3896
   Note: PROTEIN_ASSOCIATION:fig|222.273.peg.3896

2. 3 Deoxy D manno octulosonate 8 phosphate 8 phosphohydrolase (R_rxn02404_c0), EC 3.1.3.45
   H2O + 3-Deoxy-D-manno-octulosonate8-phosphate => Phosphate + KDO  (cytosol_0)
   Genes: fig or 222.273.peg.5743
   Note: PROTEIN_ASSOCIATION:fig|222.273.peg.5743

3. CTP 3 deoxy D manno octulosonate cytidylyltransferase (R_rxn02405_c0), EC 2.7.7.38
   CTP + KDO => PPi + H+ + CMP-KDO  (cytosol_0)
   Genes: fig or 222.273.peg.3990 or fig or 222.273.peg.2651
   Note: PROTEIN_ASSOCIATION:(fig|222.273.peg.3990 or fig|222.273.peg.2651)

4. CMP 3 deoxy D manno oct 2 ulosonate lipid IVA 3 deoxy D manno oct 2 ulosonate transferase (R_rxn03182_c0), EC 2.4.99.12
   Lipid IV(A) + CMP-KDO => H+ + CMP + KDO-lipid IV(A)  (cytosol_0)
   Genes: unknown gene
   Note: PROTEIN_ASSOCIATION:Unknown

5. CMP 3 deoxy D manno oct 2 ulosonate KDO lipid IVA 3 deoxy D manno oct 2 ulosonate transferase (R_rxn03439_c0), EC 2.4.99.13
   CMP-KDO + KDO-lipid IV(A) => H+ + CMP + kdo2-lipid iva  (cytosol_0)
   Genes: unknown gene
   Note: PROTEIN_ASSOCIATION:Unknown

6. R05146 (R_rxn06865_c0), EC 2.3.1.-, 2.3.1.241
   Dodecanoyl-ACP + kdo2-lipid iva => ACP + Lauroyl-KDO2-lipid IV(A)  (cytosol_0)
   Genes: fig or 222.273.peg.5860 or fig or 222.273.peg.5861
   Note: PROTEIN_ASSOCIATION:(fig|222.273.peg.5860 or fig|222.273.peg.5861)

7. R05075 (R_rxn06848_c0), EC 2.3.1.-
   Myristoyl-ACP + Lauroyl-KDO2-lipid IV(A) => ACP + kdo2-lipid a  (cytosol_0)
   Genes: unknown gene
   Note: PROTEIN_ASSOCIATION:Unknown

8. 3 Hydroxytetradecanoly acyl carrier protein UDP N acetyl glucosamine 3 O 3 hydroxytetradecanoyltransferase (R_rxn06729_c0), EC 2.3.1.129
   H+ + UDP-N-acetylglucosamine + HMA => ACP + UDP-3-O-(beta-hydroxymyristoyl)-N-acetylglucosamine  (cytosol_0)
   Genes: fig or 222.273.peg.2658
   Note: PROTEIN_ASSOCIATION:fig|222.273.peg.2658

9. UDP 3 O 3R 3 hydroxymyristoyl N acetylglucosamine amidohydrolase (R_rxn03146_c0), EC 3.5.1.108
   H2O + UDP-3-O-(beta-hydroxymyristoyl)-N-acetylglucosamine <=> Acetate + UDP-3-O-(beta-hydroxymyristoyl)-D-glucosamine  (cytosol_0)
   Genes: fig or 222.273.peg.893
   Note: PROTEIN_ASSOCIATION:fig|222.273.peg.893

10. 3R 3 hydroxymyristoyl acyl carrier protein UDP 3 O 3R 3 hydroxymyristoyl alpha D glucosamine N acetyltransferase (R_rxn06723_c0), EC 2.3.1.191
   UDP-3-O-(beta-hydroxymyristoyl)-D-glucosamine + HMA => ACP + UDP-2,3-bis(3-hydroxytetradecanoyl)glucosamine  (cytosol_0)
   Genes: fig or 222.273.peg.2656
   Note: PROTEIN_ASSOCIATION:fig|222.273.peg.2656

11. UDP 2 3 bis3 hydroxytetradecanoylglucosamine 2 3 bis 3 hydroxytetradecanoyl alpha D glucosaminyl 1 phosphate 2 3 bis3 hydroxytetradecanoyl glucosaminyltransferase (R_rxn03159_c0), EC 2.4.1.182
   UDP-2,3-bis(3-hydroxytetradecanoyl)glucosamine + Lipid X <=> UDP + Lipid A disaccharide  (cytosol_0)
   Genes: fig or 222.273.peg.2659
   Note: PROTEIN_ASSOCIATION:fig|222.273.peg.2659

12. ATP 2 3 2 3 tetrakis3 hydroxytetradecanoyl D glucosaminyl beta D 1 6 glucosaminyl alpha phosphate 4 O phosphotransferase (R_rxn03181_c0), EC 2.7.1.130
   ATP + Lipid A disaccharide <=> H+ + ADP + Lipid IV(A)  (cytosol_0)
   Genes: fig or 222.273.peg.3987
   Note: PROTEIN_ASSOCIATION:fig|222.273.peg.3987

13. UDP 2 3 bis3R 3 hydroxymyristoyl alpha D glucosamine 2 3 bis3R 3 hydroxymyristoyl beta D glucosaminyl 1 phosphate phosphohydrolase (R_rxn03130_c0), EC 3.6.1.54
   H2O + UDP-2,3-bis(3-hydroxytetradecanoyl)glucosamine => 2 H+ + UMP + Lipid X  (cytosol_0)
   Genes: fig or 222.273.peg.4430
   Note: PROTEIN_ASSOCIATION:fig|222.273.peg.4430

14. D glycero beta D manno heptose 7 phosphate aldose ketose isomerase (R_rxn03917_c0), EC 5.3.1.28
   Sedoheptulose7-phosphate => D-Glycero-D-manno-heptose7-phosphate  (cytosol_0)
   Genes: unknown gene
   Note: PROTEIN_ASSOCIATION:Unknown

15. ATP D glycero beta D manno heptose 7 phosphate 1 phosphotransferase (R_rxn03918_c0), EC 2.7.1.167
   ATP + D-Glycero-D-manno-heptose7-phosphate => H+ + ADP + D-Glycero-D-manno-heptose1-7-bisphosphate  (cytosol_0)
   Genes: unknown gene
   Note: PROTEIN_ASSOCIATION:Unknown

16. D glycero beta D manno heptose 1 7 bisphosphate 7 phosphohydrolase (R_rxn03919_c0), EC 3.1.3.82
   H2O + D-Glycero-D-manno-heptose1-7-bisphosphate => Phosphate + D-Glycero-D-manno-heptose1-phosphate  (cytosol_0)
   Genes: unknown gene
   Note: PROTEIN_ASSOCIATION:Unknown

17. ATP D glycero beta D manno heptose 1 phosphate adenylyltransferase (R_rxn03916_c0), EC 2.7.7.70
   ATP + D-Glycero-D-manno-heptose1-phosphate => PPi + ADP-D-glycero-D-manno-heptose  (cytosol_0)
   Genes: unknown gene
   Note: PROTEIN_ASSOCIATION:Unknown

18. ADP D glycero D manno heptose 6 epimerase (R_rxn03511_c0), EC 5.1.3.20
   ADP-D-glycero-D-manno-heptose <=> ADP-L-glycero-D-manno-heptose  (cytosol_0)
   Genes: fig or 222.273.peg.1570
   Note: PROTEIN_ASSOCIATION:fig|222.273.peg.1570

Genes: fig, 222.273.peg.3987, 222.273.peg.3896, 222.273.peg.5743, 222.273.peg.2659, 222.273.peg.2656, 222.273.peg.893, 222.273.peg.3990, 222.273.peg.2651, 222.273.peg.5860, 222.273.peg.5861, 222.273.peg.2658, 222.273.peg.4430, 222.273.peg.1570